Glutamate metabolism in Staphylococcus aureus subsp aureus CIG2018
Subsystem of AGORA2 Staphylococcus aureus subsp aureus CIG2018, a genome-scale metabolic model of Staphylococcus aureus subsp aureus CIG2018, version 2.01. It holds 7 reactions and 8 genes.

- 1-Pyrroline-5-carboxylate + 2 Water + Nicotinamide adenine dinucleotide -> L-glutamate + proton + Nicotinamide adenine dinucleotide - reduced in the cytosol. 1-pyrroline-5-carboxylate dehydrogenase (EC 1.5.1.12), encoded by DH52_RS05670.
- ATP + L-glutamate + Ammonium -> ADP + L-glutamine + proton + hydrogenphosphate in the cytosol. Glutamine Synthetase (EC 6.3.1.2), encoded by 931450.3.1641_18.peg.
- 2 L-glutamate + Nicotinamide adenine dinucleotide phosphate <-> 2-Oxoglutarate + L-glutamine + proton + Nicotinamide adenine dinucleotide phosphate - reduced in the cytosol. L-Glutamate:NADP+ oxidoreductase (transaminating) (EC 1.4.1.13), encoded by DH52_RS16015 and DH52_RS16020.
- 2-Oxoglutarate + D-alanine <-> D-Glutamate + Pyruvate in the cytosol. D-alanine transaminase (EC 2.6.1.21), encoded by DH52_RS14675.
- D-Glutamate <-> L-glutamate in the cytosol. glutamate racemase (EC 5.1.1.3), encoded by 931450.3.1479.peg.
- 2-Oxoglutarate + L-glutamine + proton + Nicotinamide adenine dinucleotide - reduced -> 2 L-glutamate + Nicotinamide adenine dinucleotide in the cytosol. glutamate synthase (NADH2) (EC 1.4.1.13), encoded by 931450.3.2355_1.peg or 931450.3.2356_2.peg.
- L-Glutamate 5-semialdehyde + Water + Nicotinamide adenine dinucleotide -> L-glutamate + 2 proton + Nicotinamide adenine dinucleotide - reduced in the cytosol. 1-pyrroline-5-carboxylate dehydrogenase (EC 1.5.1.12), encoded by DH52_RS05670.